ec042 (PaulineGHG/aucomana), a genome-scale metabolic model of an organism or community that the file does not name: subsystems with one or two reactions (part 1 of 7)

L-malate degradation II
1. NAD-dependent malic enzyme
   (S)-malate + NAD+ -> pyruvate + CO2 + NADH  (cytosol)
   Genes: EC042_1612

L-carnitine degradation III
1. NAD-dependent malic enzyme
   (S)-malate + NAD+ -> pyruvate + CO2 + NADH  (cytosol)
   Genes: EC042_1612

phosphatidate biosynthesis (yeast)
1. glycerol-3-phosphate dehydrogenase
   glycerone phosphate + NADH + H+ -> sn-glycerol 3-phosphate + NAD+  (cytosol)
   Genes: EC042_3918

glycerol-3-phosphate shuttle
1. glycerol-3-phosphate dehydrogenase
   glycerone phosphate + NADH + H+ -> sn-glycerol 3-phosphate + NAD+  (cytosol)
   Genes: EC042_3918
2. anaerobic glycerol-3-phosphate dehydrogenase
   an electron-transfer quinone + sn-glycerol 3-phosphate -> an electron-transfer quinol + glycerone phosphate  (cytosol)
   Genes: (EC042_2484) or (EC042_3686) or (EC042_2486) or (EC042_2485)

D-malate degradation
1. probable tartrate dehydrogenase/decarboxylase (D-malate dehydrogenase [decarboxylating])
   (R)-malate + NAD+ -> pyruvate + NADH + CO2  (cytosol)
   Genes: EC042_1965

quinate degradation I
1. quinate/shikimate dehydrogenase
   L-quinate + a quinone -> 3-dehydroquinate + a quinol  (cytosol)
   Genes: EC042_1859
2. 3-dehydroquinate dehydratase
   3-dehydroquinate <-> 3-dehydroshikimate + H2O  (cytosol)
   Genes: EC042_1860

anthranilate degradation I (aerobic)
1. Anthranilate,NADH:oxygen oxidoreductase (1,2-hydroxylating,
   anthranilate + dioxygen + NAD(P)H + 3 H+ -> catechol + CO2 + ammonium + NAD(P)+  (cytosol)
   Genes: EC042_2756

2-nitrobenzoate degradation II
1. Anthranilate,NADH:oxygen oxidoreductase (1,2-hydroxylating,
   anthranilate + dioxygen + NAD(P)H + 3 H+ -> catechol + CO2 + ammonium + NAD(P)+  (cytosol)
   Genes: EC042_2756

NADPH to cytochrome c oxidase via plastocyanin
1. ferredoxin--NADP reductase
   NADP+ + H+ + 2 a reduced ferredoxin [iron-sulfur] cluster <-> 2 an oxidized ferredoxin [iron-sulfur] cluster + NADPH  (extracellular)
   Genes: EC042_4298
2. RXN1YI0-22
   4 a reduced plastocyanin [cytosol] + dioxygen [extracellular] + 8 H+ [extracellular] -> 4 an oxidized plastocyanin [cytosol] + 4 H+ [cytosol] + 2 H2O [extracellular]
   Genes: (EC042_1393) or (EC042_4838)

photosynthesis light reactions
1. ferredoxin--NADP reductase
   NADP+ + H+ + 2 a reduced ferredoxin [iron-sulfur] cluster <-> 2 an oxidized ferredoxin [iron-sulfur] cluster + NADPH  (extracellular)
   Genes: EC042_4298
2. RXN-15479
   a reduced plastocyanin [cytosol] + an oxidized ferredoxin [iron-sulfur] cluster [extracellular] + hν [cytosol] -> an oxidized plastocyanin [cytosol] + a reduced ferredoxin [iron-sulfur] cluster [extracellular]
   Genes: EC042_1841

oxalate degradation VI
1. formate dehydrogenase-O, major subunit
   formate + NAD+ <-> CO2 + NADH  (cytosol)
   Genes: (EC042_1604) or (EC042_4450) or (EC042_4268) or (EC042_1608) or (EC042_1607) or (EC042_4266) or (EC042_4267) or (EC042_1059) or (EC042_3879) or (EC042_1633) or (EC042_0994) or (EC042_4270)

formate oxidation to CO2
1. formate dehydrogenase-O, major subunit
   formate + NAD+ <-> CO2 + NADH  (cytosol)
   Genes: (EC042_1604) or (EC042_4450) or (EC042_4268) or (EC042_1608) or (EC042_1607) or (EC042_4266) or (EC042_4267) or (EC042_1059) or (EC042_3879) or (EC042_1633) or (EC042_0994) or (EC042_4270)

oxalate degradation III
1. formate dehydrogenase-O, major subunit
   formate + NAD+ <-> CO2 + NADH  (cytosol)
   Genes: (EC042_1604) or (EC042_4450) or (EC042_4268) or (EC042_1608) or (EC042_1607) or (EC042_4266) or (EC042_4267) or (EC042_1059) or (EC042_3879) or (EC042_1633) or (EC042_0994) or (EC042_4270)

hydrogen production VI
1. carbon-monoxide dehydrogenase (ferredoxin)
   carbon monoxide + H2O + 2 an oxidized ferredoxin [iron-sulfur] cluster <-> CO2 + 2 a reduced ferredoxin [iron-sulfur] cluster + 2 H+  (cytosol)
   Genes: (EC042_0965) or (EC042_3079)
2. H2 oxidizing hydrogenase
   H2 + 2 an oxidized ferredoxin [iron-sulfur] cluster <-> 2 a reduced ferredoxin [iron-sulfur] cluster + 2 H+  (cytosol)
   Genes: (EC042_2918) or (EC042_3284) or (EC042_2914) or (EC042_3287) or (EC042_2913) or (EC042_2915) or (EC042_2906) or (EC042_1058) or (EC042_1057)

reductive acetyl coenzyme A pathway II (autotrophic methanogens)
1. carbon-monoxide dehydrogenase (ferredoxin)
   carbon monoxide + H2O + 2 an oxidized ferredoxin [iron-sulfur] cluster <-> CO2 + 2 a reduced ferredoxin [iron-sulfur] cluster + 2 H+  (cytosol)
   Genes: (EC042_0965) or (EC042_3079)
2. formylmethanofuran dehydrogenase
   H2O + 2 an oxidized ferredoxin [iron-sulfur] cluster + a formylmethanofuran <-> a methanofuran + H+ + 2 a reduced ferredoxin [iron-sulfur] cluster + CO2  (cytosol)
   Genes: EC042_1842

carbon tetrachloride degradation II
1. carbon-monoxide dehydrogenase (ferredoxin)
   carbon monoxide + H2O + 2 an oxidized ferredoxin [iron-sulfur] cluster <-> CO2 + 2 a reduced ferredoxin [iron-sulfur] cluster + 2 H+  (cytosol)
   Genes: (EC042_0965) or (EC042_3079)
2. Formate:NADP+ oxidoreductase
   formate + NADP+ <-> CO2 + NADPH  (cytosol)
   Genes: EC042_3089

L-valine degradation III (oxidative Stickland reaction)
1. branched-chain amino-acid aminotransferase
   L-valine + 2-oxoglutarate <-> L-glutamate + 3-methyl-2-oxobutanoate  (cytosol)
   Genes: EC042_4148
2. 2-ketoisovalerate ferredoxin reductase
   3-methyl-2-oxobutanoate + CoA + 2 an oxidized ferredoxin [iron-sulfur] cluster <-> isobutanoyl-CoA + CO2 + 2 a reduced ferredoxin [iron-sulfur] cluster + H+  (cytosol)
   Genes: EC042_2449

uracil degradation I (reductive)
1. 5,6-Dihydrouracil:NADP+ oxidoreductase
   5,6-dihydrouracil + NADP+ <-> uracil + NADPH + H+  (cytosol)
   Genes: predicted_UTI89_C2420_vs_FN554766.1
2. putative hydantoinase (amidohydrolase)
   H2O + 5,6-dihydrouracil <-> H+ + 3-ureidopropanoate  (cytosol)
   Genes: EC042_3084

benzoyl-CoA degradation II (anaerobic)
1. benzoyl-CoA reductase
   benzoyl-CoA + 2 a reduced ferredoxin [iron-sulfur] cluster + 2 ATP + 2 H2O -> cyclohex-1,5-diene-1-carbonyl-CoA + 2 an oxidized ferredoxin [iron-sulfur] cluster + 2 ADP + 2 phosphate  (cytosol)
   Genes: (EC042_4841) or (EC042_4842)

benzoyl-CoA degradation III (anaerobic)
1. benzoyl-CoA reductase
   benzoyl-CoA + 2 a reduced ferredoxin [iron-sulfur] cluster + 2 ATP + 2 H2O -> cyclohex-1,5-diene-1-carbonyl-CoA + 2 an oxidized ferredoxin [iron-sulfur] cluster + 2 ADP + 2 phosphate  (cytosol)
   Genes: (EC042_4841) or (EC042_4842)

tetrahydropteridine recycling
1. L-Phenylalanine,tetrahydrobiopterin:oxygen oxidoreductase
   a 4a-hydroxytetrahydropteridine -> a 6,7-dihydropteridine + H2O  (cytosol)
   Genes: EC042_0865
2. oxygen-insensitive NAD(P)H nitroreductase
   a 6,7-dihydropteridine + NAD(P)H + H+ -> a 5,6,7,8-tetrahydropteridine + NAD(P)+  (cytosol)
   Genes: (EC042_0612) or (EC042_2756)

nitrate reduction IV (dissimilatory)
1. periplasmic nitrate reductase
   nitrate + 2 a reduced [NapC protein] + 2 H+ -> H2O + 2 an oxidized [NapC protein] + nitrite  (extracellular)
   Genes: (EC042_2447) or (EC042_2040) or (EC042_1072) or (EC042_2443) or (EC042_4442) or (EC042_1595) or (EC042_1594) or (EC042_1596) or (EC042_1285) or (EC042_1282) or (EC042_1284) or (EC042_2444) or (EC042_1283) or (EC042_1597) or (EC042_2446) or (EC042_2448) or (EC042_2445)
2. ammonia:ferricytochrome-c oxidoreductase
   nitrite + 8 H+ + 6 a reduced c-type cytochrome -> ammonium + 2 H2O + 6 an oxidized c-type cytochrome  (extracellular)
   Genes: (EC042_4443) or (EC042_4441) or (EC042_4442)

assimilatory sulfate reduction I
1. phosphoadenosine phosphosulfate reductase
   3'-phosphoadenylyl-sulfate + a reduced thioredoxin -> adenosine 3',5'-bisphosphate + an oxidized thioredoxin + sulfite + 2 H+  (cytosol)
   Genes: (EC042_4553) or (EC042_2957)
2. sulfite reductase (NADPH)
   sulfite + 3 NADPH + 5 H+ -> hydrogen sulfide + 3 H2O + 3 NADP+  (cytosol)
   Genes: (EC042_2958) or (EC042_2959)

ascorbate glutathione cycle
1. rxn02280
   2 monodehydroascorbate radical -> L-ascorbate + dehydroascorbate + 2 H+  (cytosol)
2. glutaredoxin 1
   dehydroascorbate + 2 glutathione -> L-ascorbate + glutathione disulfide  (cytosol)
   Genes: EC042_0940

coenzyme B/coenzyme M regeneration I (methanophenazine-dependent)
1. Coenzyme B:coenzyme M:methanophenazine oxidoreductase
   CoB-CoM heterodisulfide + dihydromethanophenazine -> coenzyme B + coenzyme M + methanophenazine  (cytosol)
   Genes: EC042_0341

fructose degradation
1. 1-phosphofructokinase
   ATP + β-D-fructofuranose 1-phosphate -> H+ + ADP + β-D-fructose 1,6-bisphosphate  (cytosol)
   Genes: EC042_2401

phosphopantothenate biosynthesis III (archaebacteria)
1. 3-methyl-2-oxobutanoate hydroxymethyltransferase
   5,10-methylene-tetrahydromethanopterin + 3-methyl-2-oxobutanoate + H2O -> 2-dehydropantoate + tetrahydromethanopterin  (cytosol)
   Genes: EC042_0135
2. 2-dehydropantoate 2-reductase
   H+ + 2-dehydropantoate + NADPH -> (R)-pantoate + NADP+  (cytosol)
   Genes: EC042_0463

L-lysine degradation II (L-pipecolate pathway)
1. 2-Oxoadipate:lipoamde 2-oxidoreductase(decarboxylating and
   2-oxoadipate + NAD+ + CoA -> CO2 + NADH + glutaryl-CoA  (cytosol)
   Genes: (EC042_0743) or (EC042_0744)

2-amino-3-carboxymuconate semialdehyde degradation to glutaryl-CoA
1. 2-Oxoadipate:lipoamde 2-oxidoreductase(decarboxylating and
   2-oxoadipate + NAD+ + CoA -> CO2 + NADH + glutaryl-CoA  (cytosol)
   Genes: (EC042_0743) or (EC042_0744)

L-lysine degradation XI (mammalian)
1. 2-Oxoadipate:lipoamde 2-oxidoreductase(decarboxylating and
   2-oxoadipate + NAD+ + CoA -> CO2 + NADH + glutaryl-CoA  (cytosol)
   Genes: (EC042_0743) or (EC042_0744)

2-oxobutanoate degradation II
1. 2-ketobutyrate synthase
   2-oxobutanoate + 2 an oxidized ferredoxin [iron-sulfur] cluster + CoA <-> propanoyl-CoA + 2 a reduced ferredoxin [iron-sulfur] cluster + CO2 + H+  (cytosol)
   Genes: EC042_2449

ubiquinol-9 biosynthesis (eukaryotic)
1. 3-demethylubiquinone-9 3-methyltransferase
   S-adenosyl-L-methionine + 3-demethylubiquinol-9 -> H+ + ubiquinol-9 + S-adenosyl-L-homocysteine  (cytosol)
   Genes: EC042_2472
2. solanesyl-diphosphate:4-hydroxybenzoate nonaprenyltransferase
   all-trans-nonaprenyl diphosphate + 4-Hydroxybenzoate -> 4-hydroxy-3-nonaprenylbenzoate + diphosphate  (cytosol)
   Genes: EC042_4409

cyclopropane fatty acid (CFA) biosynthesis
1. cyclopropane-fatty-acyl-phospholipid synthase
   S-adenosyl-L-methionine + a [phospholipid] cis-olefinic fatty acid -> a [phospholipid] fatty acid containing cyclopropane + S-adenosyl-L-homocysteine + H+  (cytosol)
   Genes: EC042_1830

cis-vaccenate biosynthesis
1. (Z)-hexadec-11-enoyl-[acyl-carrier protein]:malonyl-[acyl-carrier protein] C-acyltransferase (decarboxylating)
   a palmitoleoyl-[acp] + a malonyl-[acp] + H+ -> an (11Z)-3-oxooctadec-11-enoyl-[acp] + CO2 + a soluble [acyl-carrier protein]  (cytosol)
   Genes: EC042_1165

peptidoglycan biosynthesis III (mycobacteria)
1. UDP-N-acetylglucosamine--N-acetylmuramyl-(penta pe ptide pyrophosphoryl-undecaprenol N-acetylglucosamine transferase
   decaprenyl-diphospho-N-acetylmuramoyl-pentapeptide + UDP-N-acetyl-α-D-glucosamine -> H+ + decaprenyl-pyrophosphoryl-(N-acetylglucosamine)-N-acetylmuramyl-(pentapeptide) + UDP  (cytosol)
   Genes: EC042_0091
2. peptidoglycan synthetase (penicillin-binding protein 3)
   2 ditrans,octacis-undecaprenyldiphospho-[(N-acetyl-β-D-glucosaminyl)-(1,4)-]-N-acetyl-α-D-muramoyl-L-alanyl-γ-D-glutamyl-meso-2,6-diaminopimeloyl-D-alanyl-D-alanine -> di-trans,octa-cis-undecaprenyl diphosphate + ditrans,octacis-undecaprenyldiphospho-[(N-acetyl-β-D-glucosaminyl)-(1,4)-]-N-acetyl-α-D-muramoyl-L-alanyl-γ-D-glutamyl-meso-2,6-diaminopimeloyl-D-alanyl-D-alanine  (cytosol)
   Genes: (EC042_0149) or (EC042_3498) or (EC042_0085) or (EC042_3657) or (EC042_2723)

heparan sulfate biosynthesis
1. UDP-N-acetyl-D-glucosamine:beta-D-glucuronosyl-(1->4)-N-acetyl-alpha-D-glucosaminyl-proteoglycan 4-alpha-N-acetylglucosaminyltransferase
   UDP-N-acetyl-α-D-glucosamine + a 3-O-[β-D-GlcA-(1→3)-α-D-GlcNAc-(1→4)-β-D-GlcA-(1→3)-β-D-Gal-(1→3)-β-D-Gal-(1→4)-β-D-Xyl]-L-seryl-[protein] -> a 3-O-[α-D-GlcNAc-(1→4)-β-D-GlcA-(1→3)-α-D-GlcNAc-(1→4)-β-D-GlcA-(1→3)-β-D-Gal-(1→3)-β-D-Gal-(1→4)-β-D-Xyl]-L-seryl-[protein] + UDP + H+  (cytosol)
   Genes: EC042_1062

protein O-mannosylation I (yeast)
1. GDP-Man:DolP mannosyltransferase
   GDP-α-D-mannose + a dolichyl phosphate -> a dolichyl β-D-mannosyl phosphate + GDP  (cytosol)
   Genes: EC042_2500

protein O-mannosylation III (mammals, core M3)
1. GDP-Man:DolP mannosyltransferase
   GDP-α-D-mannose + a dolichyl phosphate -> a dolichyl β-D-mannosyl phosphate + GDP  (cytosol)
   Genes: EC042_2500

protein O-mannosylation II (mammals, core M1 and core M2)
1. GDP-Man:DolP mannosyltransferase
   GDP-α-D-mannose + a dolichyl phosphate -> a dolichyl β-D-mannosyl phosphate + GDP  (cytosol)
   Genes: EC042_2500

protein N-glycosylation initial phase (eukaryotic)
1. GDP-Man:DolP mannosyltransferase
   GDP-α-D-mannose + a dolichyl phosphate -> a dolichyl β-D-mannosyl phosphate + GDP  (cytosol)
   Genes: EC042_2500

plastoquinol-9 biosynthesis II
1. solanesyl-diphosphate:4-hydroxybenzoate nonaprenyltransferase
   all-trans-nonaprenyl diphosphate + 4-Hydroxybenzoate -> 4-hydroxy-3-nonaprenylbenzoate + diphosphate  (cytosol)
   Genes: EC042_4409
2. Phenylacrylic acid decarboxylase
   4-hydroxy-3-nonaprenylbenzoate + H+ -> 2-nonaprenylphenol + CO2  (cytosol)
   Genes: EC042_4221

streptomycin biosynthesis
1. L-Glutamine:2,4,6/3,5-pentahydroxycyclohexanone aminotransferase
   scyllo-inosose + L-glutamine <-> 1-amino-1-deoxy-scyllo-inositol + 2-oxoglutaramate  (cytosol)
   Genes: EC042_2496
2. phosphoglucomutase
   α-D-glucopyranose 1-phosphate <-> D-glucopyranose 6-phosphate  (cytosol)
   Genes: (EC042_0716) or (EC042_3467 and EC042_2275)

glycerol degradation V
1. glycerol dehydrogenase
   glycerol + NAD+ <-> H+ + dihydroxyacetone + NADH  (cytosol)
   Genes: EC042_4321
2. Phosphoenolpyruvate:glycerone phosphotransferase
   phosphoenolpyruvate + dihydroxyacetone -> glycerone phosphate + pyruvate  (cytosol)
   Genes: EC042_1254

NAD salvage pathway IV (from nicotinamide riboside)
1. ATP:nicotinamide-nucleotide adenylyltransferase
   H+ + β-nicotinamide D-ribonucleotide + ATP -> diphosphate + NAD+  (cytosol)
   Genes: EC042_4887

NAD biosynthesis III (from nicotinamide)
1. ATP:nicotinamide-nucleotide adenylyltransferase
   H+ + β-nicotinamide D-ribonucleotide + ATP -> diphosphate + NAD+  (cytosol)
   Genes: EC042_4887

lipid A-core biosynthesis (P. gingivalis)
1. putative glycerol-3-phosphate cytidylyltransferase
   sn-glycerol 3-phosphate + CTP + H+ -> CDP-glycerol + diphosphate  (cytosol)
   Genes: EC042_0259

malonate decarboxylase activation
1. 2-(5''-triphosphoribosyl)-3'-dephosphocoenzyme-A synthase
   3'-dephospho-CoA + ATP -> 2'-(5''-triphospho-α-D-ribosyl)-3'-dephospho-CoA + adenine  (cytosol)
   Genes: EC042_0650

L-selenocysteine biosynthesis II (archaea and eukaryotes)
1. Selenide,water dikinase
   H2O + selenide + ATP -> selenophosphate + phosphate + AMP  (cytosol)
   Genes: EC042_1930
2. seryl-tRNA synthetase
   a tRNAsec + L-serine + ATP -> an L-seryl-[tRNAsec] + diphosphate + AMP  (cytosol)
   Genes: EC042_0985

gallate biosynthesis
1. 3-dehydroquinate dehydratase
   3-dehydroquinate <-> 3-dehydroshikimate + H2O  (cytosol)
   Genes: EC042_1860

quinate degradation II
1. quinate/shikimate dehydrogenase
   L-quinate + NAD(P)+ -> 3-dehydroquinate + NAD(P)H + H+  (cytosol)
   Genes: EC042_1859
2. 3-dehydroquinate dehydratase
   3-dehydroquinate <-> 3-dehydroshikimate + H2O  (cytosol)
   Genes: EC042_1860

3-dehydroquinate biosynthesis I
1. phospho-2-dehydro-3-deoxyheptonate aldolase, tyr-sensitive
   H2O + phosphoenolpyruvate + D-erythrose 4-phosphate <-> 3-deoxy-D-arabino-heptulosonate 7-phosphate + phosphate  (cytosol)
   Genes: (EC042_1871) or (EC042_0774) or (EC042_2801)
2. 3-dehydroquinate synthase
   3-deoxy-D-arabino-heptulosonate 7-phosphate -> 3-dehydroquinate + phosphate  (cytosol)
   Genes: EC042_3650

ketogenesis
1. (R)-3-Hydroxybutanoate:NAD+ oxidoreductase
   (R)-3-hydroxybutanoate + NAD+ <-> acetoacetate + NADH + H+  (cytosol)
   Genes: EC042_3753
2. acetyl-CoA acetyltransferase
   2 acetyl-CoA <-> CoA + acetoacetyl-CoA  (cytosol)
   Genes: (EC042_3042) or (EC042_2465) or (EC042_4223) or (EC042_2582)

L-valine degradation I
1. 3-HYDROXYISOBUTYRATE-DEHYDROGENASE-RXN
   (S)-3-hydroxy-isobutanoate + NAD+ -> H+ + NADH + (S)-methylmalonate-semialdehyde  (cytosol)
   Genes: EC042_0553
2. branched-chain amino-acid aminotransferase
   L-valine + 2-oxoglutarate <-> L-glutamate + 3-methyl-2-oxobutanoate  (cytosol)
   Genes: EC042_4148

3-oxoadipate degradation
1. Succinyl-CoA:3-oxoadipate CoA-transferase
   succinyl-CoA + 3-oxoadipate -> succinate + 3-oxoadipyl-CoA  (cytosol)
   Genes: EC042_2462

mannosylglycerate biosynthesis I
1. putative mannosyl-3-phosphoglycerate phosphatase
   H2O + 2-O-(α-D-mannosyl)-3-phospho-D-glycerate -> 2-O-(α-D-mannosyl)-D-glycerate + phosphate  (cytosol)
   Genes: EC042_2113

acyl carrier protein metabolism
1. acyl carrier protein phosphodiesterase
   all holo-acyl carrier proteins + H2O -> 4'-phosphopantetheine + all apo-acyl carrier proteins + H+  (cytosol)
   Genes: (EC042_0437) or (EC042_1540)
2. holo-[acyl-carrier-protein] synthase
   all apo-acyl carrier proteins + CoA -> adenosine 3',5'-bisphosphate + all holo-acyl carrier proteins + H+  (cytosol)
   Genes: (EC042_3755) or (EC042_2767) or (EC042_0620)

protein N-glycosylation processing phase (plants and animals)
1. Glc3Man9NAc2 oligosaccharide glucosidase
   Glc3Man9GlcNAc2-[protein] + H2O -> Glc2Man9GlcNAc2-[protein] + β-D-glucopyranose  (cytosol)
   Genes: EC042_3373

protein N-glycosylation processing phase (yeast)
1. Glc3Man9NAc2 oligosaccharide glucosidase
   Glc3Man9GlcNAc2-[protein] + H2O -> Glc2Man9GlcNAc2-[protein] + β-D-glucopyranose  (cytosol)
   Genes: EC042_3373

chitin degradation I (archaea)
1. (1->4)-2-acetamido-2-deoxy-beta-D-glucan glycanohydrolase
   chitin + H2O -> 2 a chitodextrin  (cytosol)
   Genes: EC042_1824
2. glucosamine-6-phosphate isomerase
   α-D-glucosamine 6-phosphate + H2O <-> β-D-fructofuranose 6-phosphate + ammonium  (cytosol)
   Genes: EC042_0706

chitin degradation III (Serratia)
1. (1->4)-2-acetamido-2-deoxy-beta-D-glucan glycanohydrolase
   chitin + H2O -> 2 a chitodextrin  (cytosol)
   Genes: EC042_1824
2. N,N'-diacetylchitobiose β-N-acetylglucosaminidase
   N,N'-diacetylchitobiose + H2O -> 2 N-Acetyl-D-glucosamine  (cytosol)
   Genes: EC042_1177

vancomycin resistance I
1. D-alanyl-D-alanine dipeptidase
   D-alanyl-D-alanine + H2O -> 2 D-alanine  (cytosol)
   Genes: EC042_1620
2. D-lactate dehydrogenase
   (R)-lactate + NAD+ <-> pyruvate + NADH + H+  (cytosol)
   Genes: (EC042_2366) or (EC042_1527)

vancomycin resistance II
1. D-alanyl-D-alanine dipeptidase
   D-alanyl-D-alanine + H2O -> 2 D-alanine  (cytosol)
   Genes: EC042_1620

roxarsone degradation I
1. arsenical pump-driving ATPase
   ATP [cytosol] + arsenous acid [cytosol] + H2O [cytosol] -> ADP [cytosol] + arsenous acid [extracellular] + phosphate [cytosol] + H+ [cytosol]
   Genes: (EC042_3786) or (EC042_1225)

arsenate detoxification III (mycothiol)
1. arsenical pump-driving ATPase
   ATP [cytosol] + arsenous acid [cytosol] + H2O [cytosol] -> ADP [cytosol] + arsenous acid [extracellular] + phosphate [cytosol] + H+ [cytosol]
   Genes: (EC042_3786) or (EC042_1225)

arsenate detoxification II
1. arsenical pump-driving ATPase
   ATP [cytosol] + arsenous acid [cytosol] + H2O [cytosol] -> ADP [cytosol] + arsenous acid [extracellular] + phosphate [cytosol] + H+ [cytosol]
   Genes: (EC042_3786) or (EC042_1225)

4-hydroxy-4-methyl-L-glutamate biosynthesis
1. 4-hydroxy-4-methyl-2-ketoglutarate aldolase
   4-hydroxy-4-methyl-2-oxoglutarate <-> 2 pyruvate  (cytosol)
   Genes: EC042_3404

threo-tetrahydrobiopterin biosynthesis
1. GTP cyclohydrolase I
   GTP + H2O -> H+ + formate + 7,8-dihydroneopterin 3'-triphosphate  (cytosol)
   Genes: (EC042_2386) or (EC042_2992)
2. putative 6-pyruvoyl tetrahydrobiopterin synthase
   7,8-dihydroneopterin 3'-triphosphate -> (6R)-6-pyruvoyl-5,6,7,8-tetrahydropterin + triphosphate + H+  (cytosol)
   Genes: EC042_2960

erythro-tetrahydrobiopterin biosynthesis I
1. GTP cyclohydrolase I
   GTP + H2O -> H+ + formate + 7,8-dihydroneopterin 3'-triphosphate  (cytosol)
   Genes: (EC042_2386) or (EC042_2992)
2. putative 6-pyruvoyl tetrahydrobiopterin synthase
   7,8-dihydroneopterin 3'-triphosphate -> (6R)-6-pyruvoyl-5,6,7,8-tetrahydropterin + triphosphate + H+  (cytosol)
   Genes: EC042_2960

trans-4-hydroxy-L-proline degradation I
1. KHG/KDPG aldolase [includes: 4-hydroxy-2-oxoglutarate aldolase; 2 dehydro-3-deoxy-phosphogluconate aldolase]
   (4R)-4-hydroxy-2-oxoglutarate <-> glyoxylate + pyruvate  (cytosol)
   Genes: EC042_2017

5-oxo-L-proline metabolism
1. RXN-19022
   γ-L-glutamyl 5-phosphate -> 5-oxo-L-proline + phosphate + H+  (cytosol)
2. 5-Oxoproline amidohydrolase (ATP-hydrolysing)
   5-oxo-L-proline + 2 H2O + ATP -> H+ + L-glutamate + phosphate + ADP  (cytosol)
   Genes: EC042_0730

gamma-glutamyl cycle
1. 5-Oxoproline amidohydrolase (ATP-hydrolysing)
   5-oxo-L-proline + 2 H2O + ATP -> H+ + L-glutamate + phosphate + ADP  (cytosol)
   Genes: EC042_0730
2. gamma-glutamyltranspeptidase
   glutathione + a proteinogenic amino acid -> an α-(γ-L-glutamyl)-L-amino acid + L-cysteinylglycine  (cytosol)
   Genes: (EC042_3708) or (EC042_2234A)

CMP-legionaminate biosynthesis I
1. glucosamine--fructose-6-phosphate aminotransferase
   β-D-fructofuranose 6-phosphate + L-glutamine <-> D-glucosamine 6-phosphate + L-glutamate  (cytosol)
   Genes: EC042_4115
2. phosphoglucosamine mutase
   D-glucosamine 6-phosphate <-> α-D-glucosamine 1-phosphate  (cytosol)
   Genes: EC042_3467 and EC042_2275

superpathway of glycolysis and the Entner-Doudoroff pathway
1. glucose 6-phosphate 1-dehydrogenase
   D-glucopyranose 6-phosphate + NADP+ -> 6-phospho D-glucono-1,5-lactone + H+ + NADPH  (cytosol)
   Genes: EC042_2019
2. 6-phosphogluconolactonase
   6-phospho D-glucono-1,5-lactone + H2O -> H+ + D-gluconate 6-phosphate  (cytosol)
   Genes: EC042_0786

PWY-8254
1. 7-alpha-hydroxysteroid dehydrogenase
   cholate + NAD+ -> H+ + NADH + 3α,12α-dihydroxy-7-oxo-5β-cholan-24-oate  (cytosol)
   Genes: EC042_1787
2. chenodeoxycholate dehydrogenase
   chenodeoxycholate + NAD+ -> 7-oxolithocholate + NADH + H+  (cytosol)
   Genes: EC042_1787

8-amino-7-oxononanoate biosynthesis III
1. 8-amino-7-oxononanoate synthase
   H+ + L-alanine + pimeloyl-CoA -> CO2 + CoA + (8S)-8-amino-7-oxononanoate  (cytosol)
   Genes: (EC042_3268) or (EC042_0859)

molybdenum cofactor biosynthesis
1. molybdate transport via ABC system
   ATP [cytosol] + molybdate [extracellular] + H2O [cytosol] -> ADP [cytosol] + phosphate [cytosol] + H+ [cytosol] + molybdate [cytosol]
   Genes: EC042_0784
2. ATP:molybdopterin adenylyltransferase
   H+ + molybdopterin + ATP -> diphosphate + molybdopterin adenine dinucleotide  (cytosol)
   Genes: EC042_0010

L-threonine degradation IV
1. low specificity L-threonine aldolase
   L-threonine <-> glycine + acetaldehyde  (cytosol)
   Genes: EC042_0962
2. aldehyde-alcohol dehydrogenase [includes: alcohol dehydrogenase; acetaldehyde dehydrogenase [acetylating]]
   acetaldehyde + CoA + NAD+ <-> acetyl-CoA + NADH + H+  (cytosol)
   Genes: (EC042_1294) or (EC042_2654) or (EC042_0388)

2-aminoethylphosphonate degradation I
1. aldehyde-alcohol dehydrogenase [includes: alcohol dehydrogenase; acetaldehyde dehydrogenase [acetylating]]
   acetaldehyde + CoA + NAD+ <-> acetyl-CoA + NADH + H+  (cytosol)
   Genes: (EC042_1294) or (EC042_2654) or (EC042_0388)

2-deoxy-D-ribose degradation I
1. deoxyribose-phosphate aldolase
   2-deoxy-D-ribose 5-phosphate <-> acetaldehyde + D-glyceraldehyde 3-phosphate  (cytosol)
   Genes: (EC042_4255) or (EC042_4878) or (EC042_4879)
2. aldehyde-alcohol dehydrogenase [includes: alcohol dehydrogenase; acetaldehyde dehydrogenase [acetylating]]
   acetaldehyde + CoA + NAD+ <-> acetyl-CoA + NADH + H+  (cytosol)
   Genes: (EC042_1294) or (EC042_2654) or (EC042_0388)

sulfoacetaldehyde degradation IV
1. aldehyde-alcohol dehydrogenase [includes: alcohol dehydrogenase; acetaldehyde dehydrogenase [acetylating]]
   acetaldehyde + CoA + NAD+ <-> acetyl-CoA + NADH + H+  (cytosol)
   Genes: (EC042_1294) or (EC042_2654) or (EC042_0388)

ethanol degradation I
1. aldehyde-alcohol dehydrogenase [includes: alcohol dehydrogenase; acetaldehyde dehydrogenase [acetylating]]
   ethanol + NAD+ <-> acetaldehyde + NADH + H+  (cytosol)
   Genes: (EC042_1611) or (EC042_1294) or (EC042_3900) or (EC042_2652) or (EC042_0393) or (EC042_0638) or (EC042_3537) or (EC042_0361)
2. aldehyde-alcohol dehydrogenase [includes: alcohol dehydrogenase; acetaldehyde dehydrogenase [acetylating]]
   acetaldehyde + CoA + NAD+ <-> acetyl-CoA + NADH + H+  (cytosol)
   Genes: (EC042_1294) or (EC042_2654) or (EC042_0388)

triethylamine degradation
1. aldehyde-alcohol dehydrogenase [includes: alcohol dehydrogenase; acetaldehyde dehydrogenase [acetylating]]
   acetaldehyde + CoA + NAD+ <-> acetyl-CoA + NADH + H+  (cytosol)
   Genes: (EC042_1294) or (EC042_2654) or (EC042_0388)

acetate and ATP formation from acetyl-CoA II
1. Acetate:CoA ligase (ADP-forming)
   CoA + ATP + acetate <-> phosphate + acetyl-CoA + ADP  (cytosol)
   Genes: EC042_2790

pyruvate fermentation to acetate III
1. Acetate:CoA ligase (ADP-forming)
   CoA + ATP + acetate <-> phosphate + acetyl-CoA + ADP  (cytosol)
   Genes: EC042_2790
2. pyruvate oxidoreductase
   2 an oxidized ferredoxin [iron-sulfur] cluster + pyruvate + CoA <-> acetyl-CoA + CO2 + 2 a reduced ferredoxin [iron-sulfur] cluster + H+  (cytosol)
   Genes: EC042_1068

cis-genanyl-CoA degradation
1. acetyl-coenzyme A synthetase
   CoA + ATP + acetate -> acetyl-CoA + diphosphate + AMP  (cytosol)
   Genes: EC042_4440

ethanol degradation III
1. Acetaldehyde:NAD+ oxidoreductase
   acetaldehyde + H2O + NAD+ -> NADH + 2 H+ + acetate  (cytosol)
   Genes: EC042_1428
2. acetyl-coenzyme A synthetase
   CoA + ATP + acetate -> acetyl-CoA + diphosphate + AMP  (cytosol)
   Genes: EC042_4440

acetate conversion to acetyl-CoA
1. acetyl-coenzyme A synthetase
   CoA + ATP + acetate -> acetyl-CoA + diphosphate + AMP  (cytosol)
   Genes: EC042_4440

glycine degradation (Stickland reaction)
1. Acetate kinase
   ATP + acetate <-> ADP + acetyl phosphate  (cytosol)
   Genes: (EC042_3407) or (EC042_2537) or (EC042_2016)

acetate and ATP formation from acetyl-CoA I
1. Acetate kinase
   ATP + acetate <-> ADP + acetyl phosphate  (cytosol)
   Genes: (EC042_3407) or (EC042_2537) or (EC042_2016)
2. phosphate acetyltransferase
   phosphate + acetyl-CoA <-> acetyl phosphate + CoA  (cytosol)
   Genes: (EC042_2657) or (EC042_2538) or (EC042_2743) or (EC042_2662)

acetoacetate degradation (to acetyl CoA)
1. Acetoacetyl-CoA:acetate CoA-transferase
   acetyl-CoA + acetoacetate <-> acetate + acetoacetyl-CoA  (cytosol)
   Genes: EC042_1861
2. acetyl-CoA acetyltransferase
   2 acetyl-CoA <-> CoA + acetoacetyl-CoA  (cytosol)
   Genes: (EC042_3042) or (EC042_2465) or (EC042_4223) or (EC042_2582)

pyruvate fermentation to (R)-acetoin II
1. putative acetolactate synthase isozyme I small subunit (partial)
   H+ + 2 pyruvate -> (S)-2-acetolactate + CO2  (cytosol)
   Genes: (EC042_4026) or (EC042_0080) or (EC042_4025) or (EC042_0079) or (EC042_4146) or (EC042_4147) or (EC042_4756A)

pyruvate fermentation to (R)-acetoin I
1. putative acetolactate synthase isozyme I small subunit (partial)
   H+ + 2 pyruvate -> (S)-2-acetolactate + CO2  (cytosol)
   Genes: (EC042_4026) or (EC042_0080) or (EC042_4025) or (EC042_0079) or (EC042_4146) or (EC042_4147) or (EC042_4756A)
2. RXN-6081
   (S)-2-acetolactate + an oxidized unknown electron carrier + H+ -> diacetyl + CO2 + a reduced unknown two electron carrier  (cytosol)

polyhydroxybutanoate biosynthesis
1. acetyl-CoA acetyltransferase
   2 acetyl-CoA <-> CoA + acetoacetyl-CoA  (cytosol)
   Genes: (EC042_3042) or (EC042_2465) or (EC042_4223) or (EC042_2582)

mevalonate pathway II (archaea)
1. acetyl-CoA acetyltransferase
   2 acetyl-CoA <-> CoA + acetoacetyl-CoA  (cytosol)
   Genes: (EC042_3042) or (EC042_2465) or (EC042_4223) or (EC042_2582)
2. isopentenyl-diphosphate delta-isomerase
   isopentenyl diphosphate <-> prenyl diphosphate  (cytosol)
   Genes: EC042_pAA004 and EC042_3100

methyl tert-butyl ether degradation
1. acetyl-CoA acetyltransferase
   2 acetyl-CoA <-> CoA + acetoacetyl-CoA  (cytosol)
   Genes: (EC042_3042) or (EC042_2465) or (EC042_4223) or (EC042_2582)
2. fatty oxidation complex subunit alpha [includes: enoyl-CoA hydratase; delta(3)-cis-delta(2)-trans-enoyl-CoA isomerase; 3-hydroxyacyl-CoA dehydrogenase; 3 hydroxybutyryl-CoA epimerase]
   (S)-3-hydroxybutanoyl-CoA + NAD+ <-> acetoacetyl-CoA + NADH + H+  (cytosol)
   Genes: (EC042_2581) or (EC042_4224)

mevalonate pathway IV (archaea)
1. acetyl-CoA acetyltransferase
   2 acetyl-CoA <-> CoA + acetoacetyl-CoA  (cytosol)
   Genes: (EC042_3042) or (EC042_2465) or (EC042_4223) or (EC042_2582)
2. isopentenyl-diphosphate delta-isomerase
   isopentenyl diphosphate <-> prenyl diphosphate  (cytosol)
   Genes: EC042_pAA004 and EC042_3100

isopropanol biosynthesis (engineered)
1. pyruvate oxidoreductase
   2 an oxidized ferredoxin [iron-sulfur] cluster + pyruvate + CoA <-> acetyl-CoA + CO2 + 2 a reduced ferredoxin [iron-sulfur] cluster + H+  (cytosol)
   Genes: EC042_1068
2. acetyl-CoA acetyltransferase
   2 acetyl-CoA <-> CoA + acetoacetyl-CoA  (cytosol)
   Genes: (EC042_3042) or (EC042_2465) or (EC042_4223) or (EC042_2582)

isoprene biosynthesis II (engineered)
1. acetyl-CoA acetyltransferase
   2 acetyl-CoA <-> CoA + acetoacetyl-CoA  (cytosol)
   Genes: (EC042_3042) or (EC042_2465) or (EC042_4223) or (EC042_2582)
2. isopentenyl-diphosphate delta-isomerase
   isopentenyl diphosphate <-> prenyl diphosphate  (cytosol)
   Genes: EC042_pAA004 and EC042_3100

ethylmalonyl-CoA pathway
1. acetyl-CoA acetyltransferase
   2 acetyl-CoA <-> CoA + acetoacetyl-CoA  (cytosol)
   Genes: (EC042_3042) or (EC042_2465) or (EC042_4223) or (EC042_2582)

mevalonate pathway III (archaea)
1. acetyl-CoA acetyltransferase
   2 acetyl-CoA <-> CoA + acetoacetyl-CoA  (cytosol)
   Genes: (EC042_3042) or (EC042_2465) or (EC042_4223) or (EC042_2582)
2. isopentenyl-diphosphate delta-isomerase
   isopentenyl diphosphate <-> prenyl diphosphate  (cytosol)
   Genes: EC042_pAA004 and EC042_3100

2-deoxy-D-ribose degradation II
1. acetyl-CoA acetyltransferase
   2 acetyl-CoA <-> CoA + acetoacetyl-CoA  (cytosol)
   Genes: (EC042_3042) or (EC042_2465) or (EC042_4223) or (EC042_2582)
2. glycerate kinase 1
   D-glycerate + ATP -> H+ + 2-phospho-D-glycerate + ADP  (cytosol)
   Genes: (EC042_3414) or (EC042_0557)

mevalonate pathway I
1. acetyl-CoA acetyltransferase
   2 acetyl-CoA <-> CoA + acetoacetyl-CoA  (cytosol)
   Genes: (EC042_3042) or (EC042_2465) or (EC042_4223) or (EC042_2582)
2. isopentenyl-diphosphate delta-isomerase
   isopentenyl diphosphate <-> prenyl diphosphate  (cytosol)
   Genes: EC042_pAA004 and EC042_3100

2-methylpropene degradation
1. acetyl-CoA acetyltransferase
   2 acetyl-CoA <-> CoA + acetoacetyl-CoA  (cytosol)
   Genes: (EC042_3042) or (EC042_2465) or (EC042_4223) or (EC042_2582)
2. fatty oxidation complex subunit alpha [includes: enoyl-CoA hydratase; delta(3)-cis-delta(2)-trans-enoyl-CoA isomerase; 3-hydroxyacyl-CoA dehydrogenase; 3 hydroxybutyryl-CoA epimerase]
   (S)-3-hydroxybutanoyl-CoA + NAD+ <-> acetoacetyl-CoA + NADH + H+  (cytosol)
   Genes: (EC042_2581) or (EC042_4224)

(R)- and (S)-3-hydroxybutanoate biosynthesis (engineered)
1. acetyl-CoA acetyltransferase
   2 acetyl-CoA <-> CoA + acetoacetyl-CoA  (cytosol)
   Genes: (EC042_3042) or (EC042_2465) or (EC042_4223) or (EC042_2582)
2. fatty oxidation complex subunit alpha [includes: enoyl-CoA hydratase; delta(3)-cis-delta(2)-trans-enoyl-CoA isomerase; 3-hydroxyacyl-CoA dehydrogenase; 3 hydroxybutyryl-CoA epimerase]
   (S)-3-hydroxybutanoyl-CoA + NAD+ <-> acetoacetyl-CoA + NADH + H+  (cytosol)
   Genes: (EC042_2581) or (EC042_4224)

acetyl-CoA fermentation to butanoate
1. acetate CoA-transferase
   butanoyl-CoA + acetate <-> butanoate + acetyl-CoA  (cytosol)
   Genes: (EC042_2462) or (EC042_2463) or (EC042_1861)
2. acetyl-CoA acetyltransferase
   2 acetyl-CoA <-> CoA + acetoacetyl-CoA  (cytosol)
   Genes: (EC042_3042) or (EC042_2465) or (EC042_4223) or (EC042_2582)

fatty acid biosynthesis initiation (type I)
1. acetyl-coenzyme A carboxylase carboxyl transferase beta subunit
   hydrogencarbonate + ATP + acetyl-CoA -> ADP + phosphate + malonyl-CoA + H+  (cytosol)
   Genes: (EC042_3539) or (EC042_2557) or (EC042_0183) or (EC042_3538)

jadomycin biosynthesis
1. acetyl-coenzyme A carboxylase carboxyl transferase beta subunit
   hydrogencarbonate + ATP + acetyl-CoA -> ADP + phosphate + malonyl-CoA + H+  (cytosol)
   Genes: (EC042_3539) or (EC042_2557) or (EC042_0183) or (EC042_3538)